Pathway: Chloroalkane and chloroalkene degradation - Mannheimia haemolytica 89010807N lktA-
KEGG pathway mhay00625
Organism: Mannheimia haemolytica 89010807N lktA- (Prokaryotes > Bacteria > other Gammaproteobacteria > Mannheimia)
Projected from a reference pathway through KEGG orthologs, so not all of it need apply to this organism.
Class: Metabolism > Xenobiotics biodegradation and metabolism

## Reactions
  trans-3-Chloro-2-propene-1-ol => trans-3-Chloroallyl aldehyde. trans-3-Chloro-2-propene-1-ol + NAD+ <=> trans-3-Chloroallyl aldehyde + NADH + H+ (R05233, EC 1.1.1.1). Catalysed by acetaldehyde dehydrogenase / alcohol dehydrogenase: VK67_04250.
  cis-3-Chloro-2-propene-1-ol => cis-3-Chloroallyl aldehyde. cis-3-Chloro-2-propene-1-ol + NAD+ <=> cis-3-Chloroallyl aldehyde + NADH + H+ (R05234, EC 1.1.1.1). Catalysed by acetaldehyde dehydrogenase / alcohol dehydrogenase: VK67_04250.
